Pentose and glucuronate interconversions in Parvimonas micra
Subsystem of KBase model GCF_000800295.1, a genome-scale metabolic model of Parvimonas micra. It holds 3 reactions and 2 genes.
The model file names no subsystems; reactions are grouped by the subsystem or pathway that their identifiers have in BiGG, VMH, KEGG or MetaCyc, so a group may be only a fragment of its pathway.

- NAD + Xylitol <-> NADH + H+ + D-Lyxulose in the cytosol. Xylitol:NAD+ 2-oxidoreductase (D-xylulose-forming) (EC 1.1.1.9), encoded by NW74_RS04230. KEGG R01896.
- UTP + Glucose-1-phosphate <-> PPi + UDP-glucose in the cytosol. UTP:alpha-D-glucose-1-phosphate uridylyltransferase (EC 2.7.7.9), encoded by NW74_RS07550. KEGG R00289.
- H2O + NADP + 2,5-Dioxopentanoate -> NADPH + 2-Oxoglutarate + 2 H+ in the cytosol. 2,5-dioxopentanoate:NADP+ 5-oxidoreductase (EC 1.2.1.26, 1.2.1.3), no gene assigned. KEGG R00264.